# Triacylglycerol Metabolism TG(10:0/15:1(9Z)/15:1(9Z)) (SMP0006748, PW007606)

Organism: Saccharomyces cerevisiae
Category: Metabolite Pathway / Metabolic

## Summary
A triglyceride (TG, triacylglycerol, TAG, or triacylglyceride) is an ester derived from glycerol and three fatty acids. The biosynthesis of triacylglycerol is localized to the endoplasmic reticulum membrane and starts with glycerol 3-phosphate reacting with acyl-CoA through a glycerol-3-phosphate O-acyltransferase resulting in the release of lysophosphatidic acid (LPA). This, in turn, reacts with an acyl-CoA through a lipase complex resulting in the release of CoA and phosphatidic acid. Phosphatidic acid reacts with water through a phosphatidic acid phosphohydrolase 1 resulting in the release of a phosphate and a diacylglycerol. This reaction can be reversed through a CTP-dependent diacylglycerol kinase. The diacylglycerol reacts in the endoplasmic reticulum with an acyl-CoA through a diacylglycerol O-acyltransferase resulting in the release of coenzyme A and a triacylglycerol. Triacylglycerol metabolism begins with a reaction with water through lipase resulting in the release of a fatty acid, hydrogen ion, and a diacylglycerol. Diacylglycerol then reacts with a lipase 3 resulting in the release of a fatty acid and a monoacylglycerol. Monoacylglycerol reacts with monoglyceride lipase resulting in the release of a fatty acid in glycerol.

## Reactions
1. long-chain fatty acyl-CoA + Glycerol 3-phosphate => Coenzyme A + LPA(10:0/0:0); catalysed by Glycerol-3-phosphate O-acyltransferase (GPT2, SCT1); EC 2.3.1.15,2.3.1.42
2. LPA(10:0/0:0) + long-chain fatty acyl-CoA => Coenzyme A + PA(10:0/15:1(9Z)); catalysed by oleoyl-CoA: lysophosphatidate acyltransferase (LOA1, ALE1, TGL4, SLC1, TGL5); EC 2.3.1.23,2.3.1.51
3. Water + PA(10:0/15:1(9Z)) => DG(10:0/15:1(9Z)/0:0) + Phosphate; catalysed by Phosphatidic acid phosphohydrolase 1 (PAH1); EC 3.1.3.4
4. DG(10:0/15:1(9Z)/0:0) + long-chain fatty acyl-CoA => Coenzyme A + TG(10:0/15:1(9Z)/15:1(9Z)); catalysed by Diacylglycerol O-acyltransferase 1 (DGA1); EC 2.3.1.20,2.3.1.22
5. Water + TG(10:0/15:1(9Z)/15:1(9Z)) => Hydrogen Ion + DG(10:0/15:1(9Z)/0:0) + Fatty Acid; catalysed by triacylglycerol lipase complex (TGL3, TGL4, TGL5, TGL1, TGL2); EC 3.1.1.13
6. Water + DG(10:0/15:1(9Z)/0:0) => Palmitic acid + Hydrogen Ion + MG(16:0/0:0/0:0); catalysed by Lipase 3 (TGL3); EC 3.1.1.3
7. Water + MG(16:0/0:0/0:0) => Glycerol + Palmitic acid + Hydrogen Ion; catalysed by Monoglyceride lipase (YJU3); EC 3.1.1.23
8. DG(10:0/15:1(9Z)/0:0) + MG(16:0/0:0/0:0) => TG(10:0/15:1(9Z)/15:1(9Z))
9. Cytidine triphosphate + DG(10:0/15:1(9Z)/0:0) => CDP + PA(10:0/15:1(9Z)) + Hydrogen Ion; catalysed by CTP-dependent diacylglycerol kinase 1 (DGK1); EC 2.7.1.174
10. long-chain fatty acyl-CoA + Glycerol 3-phosphate => Coenzyme A + LPA(10:0/0:0); catalysed by glycerol-3-phosphate O-acyltransferase / dihydroxyacetone phosphate acyltransferase (GPT2); EC 2.3.1.15,2.3.1.42

## Proteins
Lipase 3 (TGL3, P40308); Lipase 2 (TGL2, P54857); Lipase 5 (TGL5, Q12043); Lipase 4 (TGL4, P36165); Diacylglycerol O-acyltransferase 1 (DGA1, Q08650); Sterol esterase TGL1 (TGL1, P34163); Monoglyceride lipase (YJU3, P28321); Glycerol-3-phosphate O-acyltransferase 2 (GPT2, P36148); Glycerol-3-phosphate O-acyltransferase 1 (SCT1, P32784); acyl-CoA:lyso-phospholipid acyltransferase (ALE1, Q08548); Probable 1-acyl-sn-glycerol-3-phosphate acyltransferase (SLC1, P33333); Lysophosphatidic acid:oleoyl-CoA acyltransferase 1 (LOA1, Q06508); glycerol-3-phosphate O-acyltransferase / dihydroxyacetone phosphate acyltransferase (GPT2, P36148); CTP-dependent diacylglycerol kinase 1 (DGK1, Q12382); Phosphatidic acid phosphohydrolase 1 (PAH1, P32567)

## Metabolites
CDP; Coenzyme A; Cytidine triphosphate; DG(10:0/15:1(9Z)/0:0); Fatty Acid; Glycerol; Glycerol 3-phosphate; Hydrogen Ion; LPA(10:0/0:0); MG(16:0/0:0/0:0); PA(10:0/15:1(9Z)); Palmitic acid; Phosphate; TG(10:0/15:1(9Z)/15:1(9Z)); Water; long-chain fatty acyl-CoA

## References
PMID 10515935, PMID 16916618, PMID 16267052, PMID 11544256, PMID 8196765, PMID 24374639, PMID 7608137, PMID 1332308, PMID 9169874, PMID 8972579, PMID 8203164, PMID 8408076, PMID 9169867, PMID 9200815